Turicibacter_0 (cgj-tang/MAMBO_MCMC_run): Nicotinate and nicotinamide metabolism
Organism: an organism or community that the file does not name
10 reactions and 8 genes.
The model file names no subsystems; reactions are grouped by the subsystem or pathway that their identifiers have in BiGG, VMH, KEGG or MetaCyc, so a group may be only a fragment of its pathway.

1. Deamino-NAD+:ammonia ligase (AMP-forming) (rxn00138_c0), EC 6.3.1.5, 6.3.5.1
   ATP + NH3 + Deamido-NAD => NAD + PPi + AMP  (cytosol_0)
   Genes: kb|g.3046.peg.396

2. Nicotinate D-ribonucleotide phosphohydrolase (rxn02400_c0), EC 3.1.3.5
   H2O + Nicotinate ribonucleotide => Phosphate + H+ + Nicotinate D-ribonucleoside  (cytosol_0)
   Genes: (kb|g.3046.peg.2562) or (kb|g.3046.peg.493) or (kb|g.3046.peg.619)

3. Nicotinate D-ribonucleoside:orthophosphate ribosyltransferase (rxn01647_c0), EC 2.4.2.1
   Phosphate + Nicotinate D-ribonucleoside <=> Niacin + Ribose 1-phosphate  (cytosol_0)
   Genes: kb|g.3046.peg.530

4. Nicotinate D-ribonucleotide:pyrophosphate phosphoribosyltransferase (rxn01265_c0), EC 2.4.2.11
   PPi + Nicotinate ribonucleotide <=> H+ + PRPP + Niacin  (cytosol_0)
   Genes: kb|g.3046.peg.229

5. N-Ribosylnicotinamide:orthophosphate ribosyltransferase (rxn01646_c0), EC 2.4.2.1
   Phosphate + N-Ribosylnicotinamide <=> Nicotinamide + Ribose 1-phosphate  (cytosol_0)
   Genes: kb|g.3046.peg.530

6. Nicotinamide amidohydrolase (rxn00938_c0), EC 3.5.1.19, 3.5.1.4
   H2O + Nicotinamide => NH3 + Niacin  (cytosol_0)
   Genes: kb|g.3046.peg.855

7. Nicotinamide ribonucleotide phosphohydrolase (rxn01670_c0), EC 3.1.3.5
   H2O + Nicotinamide ribonucleotide => Phosphate + H+ + N-Ribosylnicotinamide  (cytosol_0)
   Genes: (kb|g.3046.peg.2562) or (kb|g.3046.peg.493) or (kb|g.3046.peg.619)

8. ATP:NAD+ 2'-phosphotransferase (rxn00077_c0), EC 2.7.1.23
   ATP + NAD <=> NADP + ADP  (cytosol_0)
   Genes: kb|g.3046.peg.2733

9. Deamido-NAD+:L-glutamine amido-ligase (AMP-forming) (rxn00190_c0), EC 6.3.5.1
   H2O + ATP + L-Glutamine + Deamido-NAD => NAD + PPi + AMP + L-Glutamate  (cytosol_0)
   Genes: kb|g.3046.peg.396

10. ATP:nicotinamide-nucleotide adenylyltransferase (rxn00105_c0), EC 2.7.7.1, 2.7.7.18
   ATP + Nicotinamide ribonucleotide => NAD + PPi  (cytosol_0)
   Genes: unknown gene